Lysine degradation in Butyricimonas synergistica 2 (metagenomic species pangenome msp_0151)
Subsystem of Gut microbiome atlas model msp_0151, a genome-scale metabolic model of Butyricimonas synergistica 2 (metagenomic species pangenome msp_0151). It holds 7 reactions.
The model file names no subsystems; reactions are grouped by the subsystem or pathway that their identifiers have in BiGG, VMH, KEGG or MetaCyc, so a group may be only a fragment of its pathway.

1. L-Lysine 2,3-aminomutase, EC 5.4.3.2
   L-Lysine <-> L-beta-Lysine  (cytosol)

2. (3S)-3,6-Diaminohexanoate 5,6-aminomutase, EC 5.4.3.3
   L-beta-Lysine <-> (3S,5S)-3,5-Diaminocaproate  (cytosol)

3. Butanoyl-CoA:acetoacetate CoA-transferase, EC 2.8.3.9
   Butyryl-CoA + Acetoacetate <-> Butyrate + Acetoacetyl-CoA  (cytosol)

4. L-3-Aminobutyryl-CoA ammonia-lyase, EC 4.3.1.14
   L-3-Aminobutyryl-CoA -> NH3 + Crotonyl-CoA  (cytosol)

5. 4-Trimethylammoniobutanal:NAD+ 1-oxidoreductase, EC 1.2.1.3, 1.2.1.47
   H2O + NAD + 4-Trimethylammoniobutanal -> NADH + 2 H+ + gamma-butyrobetaine  (cytosol)

6. 5,10-Methylenetetrahydrofolate:glycine hydroxymethyltransferase, EC 2.1.2.1, 4.1.2.-
   Glycine + 4-Trimethylammoniobutanal <-> 3-Hydroxy-N6,N6,N6-trimethyl-L-lysine  (cytosol)

7. L-erythro-3,5-diaminohexanoate:NAD+ oxidoreductase (deaminating), EC 1.4.1.11
   NADH + NH3 + H+ + (S)-5-Amino-3-oxohexanoate -> H2O + NAD + (3S,5S)-3,5-Diaminocaproate  (cytosol)